S35_minglc_871_04-11-2021 (andreas-wagner-uzh/community-assembly-2022): Tyrosine metabolism
Organism: an organism or community that the file does not name
11 reactions.
The model file names no subsystems; reactions are grouped by the subsystem or pathway that their identifiers have in BiGG, VMH, KEGG or MetaCyc, so a group may be only a fragment of its pathway.

- H2O + Fumarylacetoacetate => fum + acac in the cytosol. 4-Fumarylacetoacetate fumarylhydrola, no gene assigned.
- NADPH + O2 + Homogentisate => H2O + NADP + CO2 + H+ + Gentisate aldehyde in the cytosol. rxn01824, no gene assigned.
- H2O + NAD + Gentisate aldehyde => NADH + H+ + Gentisate in the cytosol. Gentisate aldehyde:NAD+ oxidoreductase, no gene assigned.
- H2O + O2 + L-Tyrosine => NH3 + H2O2 + p-hydroxyphenylpyruvate in the cytosol. L-Tyrosine:oxygen oxidoreductase (deaminating), no gene assigned.
- NADP + HPL <=> NADPH + H+ + p-hydroxyphenylpyruvate in the cytosol. 4-Hydroxyphenyllactate:NADP+ oxidoreductase, no gene assigned.
- H2O + 3-Fumarylpyruvate => Pyruvate + fum in the cytosol. 3-Fumarylpyruvate acylhydrolase, no gene assigned.
- H2O + NADP + 3,4-Dihydroxymandelaldehyde <=> NADPH + H+ + Dihydroxymandelic acid in the cytosol. 3,4-Dihydroxymandelaldehyde:NADP+ oxidoreductase, no gene assigned.
- H2O + NAD + 3,4-Dihydroxymandelaldehyde <=> NADH + H+ + Dihydroxymandelic acid in the cytosol. 3,4-Dihydroxymandelaldehyde:NAD+ oxidoreductase, no gene assigned.
- O2 + Homoprotocatechuate <=> 5-Carboxymethyl-2-hydroxymuconic semialdehyde in the cytosol. 3,4-Dihydroxyphenylacetate:oxygen 2,3-oxidoreductase (decyclizing), no gene assigned.
- L-Tyrosine => NH3 + 4-Coumarate in the cytosol. L-Tyrosine ammonia-lyase, no gene assigned.
- O2 + 2 L-Dopa => 2 H2O + 2 Dopaquinone in the cytosol. 1,2-Benzenediol:oxygen oxidoreductase, no gene assigned.